One subsystem of filtered-Reactions.tbl (DriesClose/Validation-PaRMMoSaHN), a genome-scale metabolic model of an organism or community that the file does not name: 20 reactions and 5 genes.

- Pyruvate + NAD + CoA => CO2 + NADH + Acetyl-CoA in the cytosol. pyruvate:NAD+ 2-oxidoreductase (CoA-acetylating) (EC 1.8.1.4, 1.6.4.3), encoded by (MAHDIM_00660 and MAHDIM_00665) or MAHDIM_00650 or MAHDIM_00655 or MAHDIM_11785.
- NAD + Glycine + Tetrahydrofolate => CO2 + NADH + NH3 + 5-10-Methylenetetrahydrofolate in the cytosol. glycine synthase (EC 1.8.1.4, 1.6.4.3), encoded by MAHDIM_00650 or MAHDIM_11785.
- NAD + Dihydrolipoamide <=> H+ + NADH + Lipoamide in the cytosol. Dihydrolipoamide:NAD+ oxidoreductase (EC 1.8.1.4, 1.6.4.3), encoded by MAHDIM_00650 or MAHDIM_11785.
- H+ + 3-Methyl-2-oxobutanoate + Lipoamide => CO2 + S-(2-Methylpropionyl)-dihydrolipoamide in the cytosol. 3-methyl-2-oxobutanoate:[dihydrolipoyllysine-residue (2-methylpropanoyl)transferase] lipoyllysine 2-oxidoreductase (decarboxylating, acceptor-2-methylpropanoylating) (EC 1.2.4.4, 1.2.4.3), encoded by MAHDIM_00660 and MAHDIM_00665.
- Isobutyryl-CoA + Dihydrolipoamide <=> CoA + S-(2-Methylpropionyl)-dihydrolipoamide in the cytosol. 2-methylpropanoyl-CoA:enzyme N6-(dihydrolipoyl)lysine S-(2-methylpropanoyl)transferase (EC 2.3.1.168), encoded by MAHDIM_00655.
- Lipoamide + 2-Methyl-1-hydroxypropyl-TPP <=> TPP + S-(2-Methylpropionyl)-dihydrolipoamide in the cytosol. rxn07431 (EC 1.2.4.4, 1.2.4.3), encoded by MAHDIM_00660 and MAHDIM_00665.
- H+ + TPP + 3-Methyl-2-oxobutanoate => CO2 + 2-Methyl-1-hydroxypropyl-TPP in the cytosol. rxn07430 (EC 1.2.4.4, 1.2.4.3), encoded by MAHDIM_00660 and MAHDIM_00665.
- H+ + TPP + 4MOP => CO2 + 3-Methyl-1-hydroxybutyl-TPP in the cytosol. rxn07432 (EC 1.2.4.4, 1.2.4.3), encoded by MAHDIM_00660 and MAHDIM_00665.
- Lipoamide + 3-Methyl-1-hydroxybutyl-TPP <=> TPP + S-(3-Methylbutanoyl)-dihydrolipoamide-E in the cytosol. rxn07433 (EC 1.2.4.4, 1.2.4.3), encoded by MAHDIM_00660 and MAHDIM_00665.
- H+ + TPP + 3MOP => CO2 + 2-Methyl-1-hydroxybutyl-TPP in the cytosol. rxn07434 (EC 1.2.4.4, 1.2.4.3), encoded by MAHDIM_00660 and MAHDIM_00665.
- Lipoamide + 2-Methyl-1-hydroxybutyl-TPP <=> TPP + S-(2-Methylbutanoyl)-dihydrolipoamide-E in the cytosol. rxn07435 (EC 1.2.4.4, 1.2.4.3), encoded by MAHDIM_00660 and MAHDIM_00665.
- Dihydrolipoamide + 2-Methylbutyryl-CoA <=> CoA + S-(2-Methylbutanoyl)-dihydrolipoamide-E in the cytosol. (S)-2-methylbutanoyl-CoA:enzyme N6-(dihydrolipoyl)lysine S-(2-methylbutanoyl)transferase (EC 2.3.1.168), encoded by MAHDIM_00655.
- H+ + 4MOP + Lipoamide => CO2 + S-(3-Methylbutanoyl)-dihydrolipoamide-E in the cytosol. 4-methyl-2-oxopentanoate:[dihydrolipoyllysine-residue (2-methylpropanoyl)transferase] lipoyllysine 2-oxidoreductase (decarboxylating, acceptor-2-methylpropanoylating) (EC 1.2.4.4, 1.2.4.3), encoded by MAHDIM_00660 and MAHDIM_00665.
- H+ + Lipoamide + 3MOP => CO2 + S-(2-Methylbutanoyl)-dihydrolipoamide-E in the cytosol. (S)-3-Methyl-2-oxopentanoate:[dihydrolipoyllysine-residue (2-methylpropanoyl)transferase] lipoyllysine 2-oxidoreductase (decarboxylating, acceptor-2-methylpropanoylating) (EC 1.2.4.4, 1.2.4.3), encoded by MAHDIM_00660 and MAHDIM_00665.
- H+ + NAD + CoA + 2-Oxoadipate => CO2 + NADH + Glutaryl-CoA in the cytosol. 2-oxoadipate dehydrogenase complex (EC 1.8.1.4, 1.6.4.3), encoded by MAHDIM_00650 or MAHDIM_00655 or MAHDIM_11785.
- Dihydrolipoamide + 2-Methylbutyryl-CoA <=> CoA + S-(2-Methylbutanoyl)-dihydrolipoamide in the cytosol. branched chain alpha-keto acid dehydrogenase E2 subunit (din3) (EC 2.3.1.168), encoded by MAHDIM_00655.
- Isovaleryl-CoA + Dihydrolipoamide <=> CoA + S-(3-Methylbutanoyl)-dihydrolipoamide in the cytosol. branched chain alpha-keto acid dehydrogenase E2 subunit (din3) (EC 2.3.1.168), encoded by MAHDIM_00655.
- NAD + Dihydrolipolprotein <=> H+ + NADH + Lipoylprotein in the cytosol. dihydrolipoylprotein:NAD+ oxidoreductase (EC 1.8.1.4, 1.6.4.3), encoded by MAHDIM_00650 or MAHDIM_11785.
- NAD + 2-Oxoglutarate + CoA => CO2 + NADH + Succinyl-CoA in the cytosol. 2-Oxoglutarate dehydrogenase complex (EC 1.8.1.4, 1.6.4.3), encoded by MAHDIM_00650 or MAHDIM_00655 or MAHDIM_11785.
- NAD + Dihydrolipoamide-E <=> H+ + NADH + Enzyme N6-(lipoyl)lysine in the cytosol. enzyme N6-(dihydrolipoyl)lysine:NAD+ oxidoreductase (EC 1.8.1.4, 1.6.4.3), encoded by MAHDIM_00650 or MAHDIM_11785.

Subsystem: 2-oxoisovalerate decarboxylation to isobutanoyl-CoA